Streptomycin biosynthesis - Bartonella tribocorum CIP 105476
KEGG pathway btr00521
Organism: Bartonella tribocorum CIP 105476 (Prokaryotes > Bacteria > Alphaproteobacteria > Bartonella)
Genes are placed on KEGG's reference pathway by orthology. The organism may not use every step.
Class: Metabolism > Biosynthesis of other secondary metabolites

Streptomycin is an aminocyclitol-aminoglycoside antibiotic produced by Streptomyces griseus. Streptomycin consists of aminocyclitol (streptidine), 6-deoxyhexose (streptose), and N-methyl-L-glucosamine moieties, which are formed by independent biosynthetic pathways. All of the moieties are derived from D-glucose. The streptidine moiety is synthesized via myo-inositol, which is then oxidized at C-1 and transaminated to give scyllo-inosamine. After phosphorylation, the compound is transamidinated by arginine. The same procedure is repeated at the C-3 position. The streptose moiety is made from D-glucose via a dTDP-glucose pathway. The exact biosynthetic route for the N-methyl-L-glucosamine moiety is unknown, though the biosynthetic gene cluster have been proposed.

Reactions:
- D-Glucose 1-phosphate <=> D-Glucose 6-phosphate (R08639, EC 5.4.2.2). Catalysed by phosphoglucomutase: pgm (BT_1724).
- 1D-myo-Inositol 3-phosphate => myo-Inositol. 1D-myo-Inositol 3-phosphate + H2O <=> myo-Inositol + Orthophosphate (R01187, EC 3.1.3.25). Catalysed by myo-inositol-1(or 4)-monophosphatase: BT_0292, suhB (BT_2403).
